One subsystem of AGORA2 Staphylococcus aureus subsp aureus ATCC 51811, a genome-scale metabolic model of Staphylococcus aureus subsp aureus ATCC 51811, version 2.01: 6 reactions and 5 genes.

reaction | equation | compartment | EC | gene rule | PMID
Dimethylallyltranstransferase | Dimethylallyl diphosphate + Isopentenyl diphosphate → Geranyl diphosphate + Diphosphate | cytosol | 2.5.1.1 | unknown genes and HMPREF0782_RS05740 and unknown gene | -
Geranyltranstransferase | Geranyl diphosphate + Isopentenyl diphosphate → Farnesyl diphosphate + Diphosphate | cytosol | 2.5.1.10 | unknown gene and HMPREF0782_RS05740 and unknown genes | -
farnesyl-diphosphate:farnesyl-diphosphate farnesyltransferase (4,4-diapophytoene forming) | 2 Farnesyl diphosphate → Dehydrosqualene + 2 Diphosphate | cytosol | - | HMPREF0782_RS13275 | -
Farnesyltranstransferase | Farnesyl diphosphate + Isopentenyl diphosphate → 2-trans,6-trans,10-trans-geranylgeranyl diphosphate(3-) + Diphosphate | cytosol | 2.5.1.29 | HMPREF0782_RS06270 or HMPREF0782_RS06260 | -
Farnesyltranstransferase (Trans, Trans, Cis-Geranylgeranyl Diphosphate-Generating) | Farnesyl diphosphate + Isopentenyl diphosphate → Diphosphate + trans,trans,cis-Geranylgeranyl diphosphate | cytosol | 2.5.1.- | HMPREF0782_RS07295 | -
(R)-Mevalonate:NADP+ Oxidoreductase (Coa Acylating) | CoA + (R)-mevalonate + 2 NADP+ ⇌ 2 H+ + Hydroxymethylglutaryl-CoA + 2 NADPH | cytosol | 1.1.1.34 | - | -

Subsystem: Cholesterol metabolism